One subsystem of AGORA2 Streptococcus pneumoniae GA19077, a genome-scale metabolic model of Streptococcus pneumoniae GA19077, version 2.01: 3 reactions and 2 genes.

1. 6, 7-Dihydropteridine Reductase, EC 1.5.1.34
   6,7-dihydrobiopterin + H+ + NADH → NAD+ + 5,6,7,8-tetrahydrobiopterin  (cytosol)
   Genes: SPAR56_RS07160

2. GTP Cyclohydrolase I, EC 3.5.4.16
   GTP + H2O → 7,8-dihydroneopterin 3-triphosphate(4-) + Formate + H+  (cytosol)
   Genes: 760797.3.464_1.peg

3. NADPH:6, 7-Dihydropteridine Oxidoreductase Ec:1.5.1.34
   6,7-dihydrobiopterin + H+ + NADPH → NADP+ + 5,6,7,8-tetrahydrobiopterin  (cytosol)
   Genes: SPAR56_RS07160

Subsystem: Tetrahydrobiopterin metabolism